Pyrimidine metabolism in Homo sapiens
Subsystem of blankName (saracardoso/Metabolic_Models), a genome-scale metabolic model of Homo sapiens. It holds 73 reactions and 75 genes.

reaction | equation | compartment | EC | gene rule | PMID
MAR04030 | ADP + CTP <-> ATP + CDP | mitochondria | 2.7.4.6 | NME1-NME2 or NME3 or NME4 or NME5 or NME7 or NME6 or NME1 or NME2 | 132087
MAR04670 | ADP + dCTP -> ATP + dCDP | cytosol | 2.7.4.6 | NME1-NME2 or NME3 or NME4 or NME5 or NME7 or NME6 or NME1 or NME2 | 11768308, 2546816, 2832402 Closed in the default model.
MAR04512 | ADP + dCDP <-> ATP + dCMP | cytosol | 2.7.4.14 | CMPK1 | 10462544, 11912132
MAR04510 | dCMP + H2O -> deoxycytidine + Pi | cytosol | 3.1.3.5 | ACP3 or NT5C2 or NT5C1A or NT5C3A or NT5C or NT5E or NT5C3B or RBAK or NT5C1B or NT5M or NT5C1B-RDH14 | 11690631, 17405878, 6284244, 7999131 Closed in the default model.
MAR04513 | ATP + deoxycytidine -> ADP + dCMP + H+ | cytosol | 2.7.1.74 | DCK | 12036920, 1657002, 213049, 8399394, 9342341, 9593124
MAR04514 | deoxycytidine + H2O -> deoxyuridine + NH3 | cytosol | 3.5.4.14 | AICDA or CDA | -
MAR06623 | deoxyuridine + dGTP -> dGDP + dUMP + H+ | cytosol | 2.7.1.21 | TK1 | 11812127
MAR04642 | dUMP + H2O -> deoxyuridine + Pi | cytosol | 3.1.3.- | NT5C or NT5M | - Closed in the default model.
MAR04644 | 5,10-methylene-THF + dUMP <-> dihydrofolate + dTMP | cytosol | 2.1.1.45 | TYMS | 15375535, 15992031, 34155, 3567221, 8621617
MAR04056 | dTMP + H2O -> Pi + thymidine | cytosol | 3.1.3.5, 3.1.3.35 | ACP3 or NT5C2 or NT5C1A or NT5C3A or NT5C or NT5E or NT5C3B or RBAK or NT5C1B or NT5M or NT5C1B-RDH14 | 14235544, 15262124, 15990964 Closed in the default model.
MAR04485 | 2-deoxy-D-ribose-1-phosphate + thymine <-> Pi + thymidine | cytosol | 2.4.2.1, 2.4.2.4 | TYMP or PNP | 15262124, 15990964
MAR04637 | ADP + dTDP <-> ATP + dTMP | cytosol | 2.7.4.12, 2.7.4.9 | DTYMK | 8845311
MAR04675 | ATP + dUDP -> ADP + dUTP | mitochondria | 2.7.4.6 | NME1-NME2 or NME3 or NME4 or NME5 or NME7 or NME6 or NME1 or NME2 | 132087 Closed in the default model.
MAR04643 | dUTP + H2O -> dUMP + H+ + PPi | mitochondria | 3.6.1.23, 3.6.1.19 | ITPA or DUT | 8631816
MAR06621 | dUTP + H2O + oxidized thioredoxin <-> thioredoxin + UTP | mitochondria | 1.17.4.1 | (RRM2B and TXN2 and RRM1 and RRM2) or (RRM2B and TXN and RRM1 and RRM2) | 6997299, 8483833
Ribonucleoside-Diphosphate Reductase | thioredoxin + UTP <-> dUTP + H2O + oxidized thioredoxin | mitochondria | 1.17.4.1 | - | 6997299, 8483833
MAR06615 | dADP + dTTP -> dATP + dTDP | mitochondria | 2.7.4.6 | NME1-NME2 or NME3 or NME4 or NME5 or NME7 or NME6 or NME1 or NME2 | 3026468 Closed in the default model.
MAR06612 | dADP + dTDP <-> dATP + dTMP | mitochondria | 2.7.4.9 | DTYMK | 8024690
MAR04484 | dTMP + H2O -> Pi + thymidine | mitochondria | 3.1.3.5, 3.1.3.35 | ACP3 or NT5C2 or NT5C1A or NT5C3A or NT5C or NT5E or NT5C3B or RBAK or NT5C1B or NT5M or NT5C1B-RDH14 | 14235544, 15262124, 15990964 Closed in the default model.
DTMP Kinase in Mitochondria | ATP + dTMP -> ADP + dTDP | mitochondria | - | DTYMK | 17403938
MAR06616 | dADP + dTTP -> dATP + dTDP | nucleus | 2.7.4.6 | NME1-NME2 or NME3 or NME4 or NME5 or NME7 or NME6 or NME1 or NME2 | 3026468 Closed in the default model.
MAR03793 | 2-methyl-3-oxopropanoate + alanine -> D-3-amino-isobutanoate + pyruvate | mitochondria | 2.6.1.40 | AGXT2 | 5773299 Closed in the default model.
MAR03931 | H+ + NADPH + oxidized thioredoxin -> NADP+ + thioredoxin | cytosol | 1.8.1.9 | TXNRD2 or TXNRD3 or TXNRD1 | 10462449, 11060283, 15110392
MAR04008 | ADP + UDP <-> ATP + UMP | cytosol | 2.7.4.14, 2.7.4.4 | CMPK1 | 10462544, 11912132, 132087, 7581800, 8867780
MAR03970 | H2O + UMP -> Pi + uridine | cytosol | 3.1.3.5 | NT5C2 or NT5C1A or NT5C3A or NT5C or NT5E or NT5C3B or NT5C1B or NT5M or NT5C1B-RDH14 | - Closed in the default model.
MAR03969 | ITP + uridine -> H+ + IDP + UMP | cytosol | 2.7.1.48 | UCK1 or UCK2 | -
MAR04579 | Pi + uridine <-> ribose-1-phosphate + uracil | cytosol | 2.4.2.3 | UPP2 or UPP1 | 8339277
MAR04343 | PRPP + uracil -> PPi + UMP | cytosol | 2.4.2.9 | UPRT | -
MAR04345 | 5,6-Dihydrouracil + NADP+ <-> H+ + NADPH + uracil | cytosol | 1.3.1.2 | DPYD | 15450176, 8429016
MAR05299 | ATP + uridine -> ADP + H+ + UMP | cytosol | 2.7.1.48 | UCK1 or UCK2 or UCKL1 | 11306702, 9923963
MAR05352 | dUTP + uridine -> dUDP + H+ + UMP | cytosol | 2.7.1.48 | UCK1 or UCK2 or UCKL1 | 11306702, 11494055, 64250, 9923963
MAR04034 | 2 ATP + glutamine + H2O + HCO3- -> 2 ADP + carbamoyl-phosphate + glutamate + 2 H+ + Pi | cytosol | 6.3.5.5 | CAD | 2472341, 29209, 8089153
MAR04036 | H+ + orotidine-5-phosphate -> CO2 + UMP | cytosol | 4.1.1.23 | UMPS | 856170, 8631878, 9042911
MAR04059 | H2O + UDP -> H+ + Pi + UMP | endoplasmic reticulum | 3.6.1.5, 3.6.1.6 | ENTPD2 or ENTPD1 or ENTPD3 or CANT1 or ENTPD5 or ENTPD8 or ENTPD4 or ENTPD6 | 10858452
MAR04060 | H2O + UDP -> H+ + Pi + UMP | extracellular | 3.6.1.5, 3.6.1.6 | ENTPD2 or ENTPD1 or ENTPD3 or CANT1 or ENTPD5 or ENTPD8 or ENTPD4 or ENTPD6 | 10858452 Closed in the default model.
MAR04127 | H2O + UDP-glucose -> glucose-1-phosphate + 2 H+ + UMP | cytosol | 3.6.1.8, 3.6.1.9, 3.6.1.45 | ENPP3 or NUDT14 or ENPP1 | 11579996, 11946484, 12429023, 12846830, 1315502, 2822037, 2848456, 3001038, 4403504, 7532398, 7860751, 8001561 Closed in the default model.
MAR04177 | CMP + H2O -> cytidine + Pi | cytosol | 3.1.3.5 | ACP3 or NT5C2 or NT5C1A or NT5C3A or NT5C or NT5E or NT5C3B or RBAK or NT5C1B or NT5M or NT5C1B-RDH14 | 7479738 Closed in the default model.
MAR04182 | cytidine + GTP -> CMP + GDP + H+ | cytosol | 2.7.1.- | FAM20B or FN3KRP or NOL9 or FN3K or FGGY | -
MAR04580 | cytidine + H2O -> NH3 + uridine | cytosol | 3.5.4.5 | AICDA or CDA or APOBEC4 | 17066440, 17560270, 17640070, 17672864, 18306229 Closed in the default model.
MAR04676 | cytidine + dUTP -> CMP + dUDP + H+ | cytosol | 2.7.1.48 | UCK1 or UCK2 or UCKL1 | 11306702, 9923963
MAR04179 | CMP + H2O -> cytidine + Pi | extracellular | 3.1.3.5 | ACP3 or NT5C2 or NT5C1A or NT5C3A or NT5C or NT5E or NT5C3B or RBAK or NT5C1B or NT5M or NT5C1B-RDH14 | 7479738 Closed in the default model.
MAR04192 | CTP + H2O -> CDP + H+ + Pi | extracellular | 3.6.1.5 | ENTPD1 or ENTPD3 or ENTPD8 | 15652174, 16752921, 17095758
MAR04183 | CDP + H2O -> CMP + H+ + Pi | extracellular | 3.6.1.5 | ENTPD1 or ENTPD3 or ENTPD8 | 15652174, 16752921, 17095758 Closed in the default model.
MAR04210 | H+ + PEP + UDP -> pyruvate + UTP | cytosol | 2.7.1.40 | PKM or PKLR | 1009117, 7154942 Closed in the default model.
MAR06627 | dTDP + H+ + PEP <-> dTTP + pyruvate | cytosol | 2.7.1.40 | PKM or PKLR | 8967971, 10585400
MAR06614 | dADP + dTTP -> dATP + dTDP | cytosol | 2.7.4.6 | NME1-NME2 or NME3 or NME4 or NME5 or NME7 or NME6 or NME1 or NME2 | 3026468 Closed in the default model.
MAR04635 | ADP + dTTP -> ATP + dTDP | cytosol | 2.7.4.6 | NME1-NME2 or NME3 or NME4 or NME5 or NME7 or NME6 or NME1 or NME2 | 132087 Closed in the default model.
MAR04006 | ADP + UTP -> ATP + UDP | cytosol | 2.7.4.6 | NME1-NME2 or NME3 or NME4 or NME5 or NME7 or NME6 or NME1 or NME2 | 132087 Closed in the default model.
MAR04032 | ATP + NH3 + UTP -> ADP + CTP + H+ + Pi | cytosol | 6.3.4.2 | CTPS2 or CTPS1 | 10064135, 7695960, 8365402, 932036
MAR04028 | ADP + CTP -> ATP + CDP | cytosol | 2.7.4.6 | NME1-NME2 or NME3 or NME4 or NME5 or NME7 or NME6 or NME1 or NME2 | 132087 Closed in the default model.
MAR04194 | ATP + glutamine + H2O + UTP -> ADP + CTP + glutamate + 2 H+ + Pi | cytosol | 6.3.4.2 | CTPS2 or CTPS1 | 16820675, 932036
MAR04211 | H2O + UTP -> H+ + PPi + UMP | extracellular | 3.6.1.19 | ITPA | 15652174, 16752921, 17095758
MAR04346 | 5,6-Dihydrouracil + H2O -> 3-ureidopropionate + H+ | cytosol | 3.5.2.2 | DPYSL2 or DPYSL3 or DPYS | 2827580 Closed in the default model.
MAR04470 | H+ + NADH + thymine -> dihydrothymine + NAD+ | cytosol | 1.3.1.2 | DPYD | 1260500, 8615641
MAR04736 | dihydrothymine + H2O -> 3-ureidoisobutyrate + H+ | cytosol | 3.5.2.2 | DPYS | 17065093
MAR04819 | 3-ureidoisobutyrate + H+ + H2O -> CO2 + D-3-amino-isobutanoate + NH3 | cytosol | 3.5.1.6 | UPB1 | 10542323, 3678231
Beta-Ureidopropionase (D-3-Amino-Isobutanoate Forming) | 3-ureidoisobutyrate + 2 H+ + H2O -> CO2 + D-3-amino-isobutanoate + NH4+ | cytosol | 3.5.1.6 | UPB1 | 11508704, 5773299 Closed in the default model.
MAR04471 | H+ + NADH + thymine -> dihydrothymine + NAD+ | mitochondria | 1.3.1.2 | DPYD | 1260500, 8615641
MAR04472 | H+ + NADPH + thymine -> dihydrothymine + NADP+ | cytosol | 1.3.1.2 | DPYD | 15450176
MAR04577 | orotidine-5-phosphate + PPi <-> orotate + PRPP | cytosol | 2.4.2.10 | UMPS | 6338005
MAR04575 | (S)-dihydroorotate [cytosol] + ubiquinone [mitochondria] <-> orotate [cytosol] + ubiquinol [mitochondria] | several | 1.3.5.2, 1.3.1.14 | DHODH | 184741, 199900, 216313, 2540819, 3733756, 6186531, 7196415, 8925840, 9179295
MAR04608 | (S)-dihydroorotate + H2O -> H+ + N-carbamoyl-L-aspartate | cytosol | 3.5.2.3 | CAD | 2903106, 4831620 Closed in the default model.
MAR04050 | H+ + N-carbamoyl-L-aspartate + Pi -> aspartate + carbamoyl-phosphate | cytosol | 2.1.3.2 | CAD | 13319326, 29209 Closed in the default model.
MAR04672 | dCTP + H2O -> dUTP + NH3 | cytosol | 3.5.4.13 | - | - Closed in the default model.
MAR04673 | ADP + dUTP -> ATP + dUDP | cytosol | 2.7.4.6 | NME1-NME2 or NME3 or NME4 or NME5 or NME7 or NME6 or NME1 or NME2 | 132087 Closed in the default model.
DUTP Diphosphatase | dUTP + H2O -> dUMP + H+ + PPi | cytosol | - | - | - Closed in the default model.
MAR06622 | thioredoxin + UTP -> dUTP + H2O + oxidized thioredoxin | nucleus | 1.17.4.1 | (RRM2B and TXN2 and RRM1 and RRM2) or (RRM2B and TXN and RRM1 and RRM2) | 6997299, 8483833
MAR06624 | deoxyuridine + dGTP -> dGDP + dUMP + H+ | mitochondria | 2.7.1.21 | TK2 | 11812127
MAR08072 | 2-deoxy-D-ribose-1-phosphate + H2O -> deoxyribose + Pi | cytosol | - | - | -
MAR08637 | cytosine + H2O -> NH3 + uracil | cytosol | - | - | -
2-Deoxyguanosine 5-Triphosphate Pyrophosphohydrolase | H2O + dGTP <-> H+ + PPi + dGMP | extracellular | 3.6.1.19 | ITPA | 15652174, 16752921, 17095758
DTTP Nucleotidohydrolase | H2O + dTTP -> H+ + Pi + dTDP | extracellular | 3.6.1.39 | ENTPD1 or ENTPD3 or ENTPD8 | 1320895, 6097526, 6297538 Closed in the default model.
DTDP Diphosphohydrolase | H2O + dTDP -> H+ + Pi + dTMP | extracellular | 3.6.1.5 | ENTPD1 or ENTPD3 or ENTPD8 | 15652174, 16752921, 17095758 Closed in the default model.